AGORA2 Terrisporobacter nov ERR2221319: Cell wall biosynthesis
Organism: Terrisporobacter nov ERR2221319
35 reactions and 21 genes.

1. CDP-glycerol polyglycerophosphate glycerophosphotransferase
   N-Acetyl-beta-D-mannosaminyl-1,4-N-acetyl-D- glucosaminyldiphosphoundecaprenol + 45 CDPglycerol <-> 45 CMP + 45 proton + Prenol-45n teichoic acid  (cytosol)
   Genes: (ERR2221319.contigs.RAST.CDS.1186 or ERR2221319.contigs.RAST.CDS.1183) and ERR2221319.contigs.RAST.CDS.1184

2. D-alanine-polyphosphoribitol ligase
   45 D-alanine + 45 ATP + Prenol-45n teichoic acid -> 45 AMP + 45 Water + 45 Diphosphate + Prenol-45n teichoic acid-alanine substituted  (cytosol)

3. Teichoic acid D-alanine substituted export
   Peptidoglycan polymer (n-1 subunits) + Prenol-45n teichoic acid-alanine substituted <-> glycerol teichoic acid (n=45), linked, D-ala substituted + Undecaprenyl phosphate  (cytosol)

4. UDP-N-acetylglucosamine:undecaprenylphosphate N-acetylglucosamine -1-phosphate transferase, EC 2.7.8.33
   UDP-N-acetyl-alpha-D-glucosamine(2-) + Undecaprenyl phosphate -> UMP + Undecaprenyl diphospho N-acetyl-glucosamine  (cytosol)

5. Minor teichoic acid synthesis (n=30)
   Water + 30 UDP-N-acetyl-D-galactosamine(2-) + 30 UDPglucose <-> minor teichoic acid (acetylgalactosamine glucose phosphate, n=30) + 30 UDP + 30 UMP  (cytosol)

6. teichuronic acid n=45 unlinked GalNAc-GlcA repeated
   45 UDP-N-acetyl-D-galactosamine(2-) + 45 UDP-D-glucuronate <-> 45 proton + teichuronic acid (GlcA + GalNac, 45 repeating unit) + 45 UDP + 45 UMP  (cytosol)
   Genes: unknown genes and ERR2221319.contigs.RAST.CDS.2588

7. phospho-N-acetylmuramoyl-pentapeptide-transferase (gamma-glutamate), EC 2.7.8.13
   UDP-N-acetylmuramoyl-L-alanyl-gamma-D-glutamyl-L-lysyl-D-alanyl-D-alanine + Undecaprenyl phosphate -> Undecaprenyl-diphospho-N-acetylmuramoyl-L-alanyl-gamma-D-glutamyl-L-lysyl-D-alanyl-D-alanine + UMP  (cytosol)
   Genes: ERR2221319.contigs.RAST.CDS.2223

8. UDP-N-acetylglucosamine-N-acetylmuramyl-(pentapeptide)pyrophosphoryl-undecaprenol N-acetylglucosamine transferase, EC 2.4.1.227
   Undecaprenyl-diphospho-N-acetylmuramoyl-L-alanyl-gamma-D-glutamyl-L-lysyl-D-alanyl-D-alanine + UDP-N-acetyl-alpha-D-glucosamine(2-) -> proton + Undecaprenyl-diphospho-N-acetylmuramoyl-(N-acetylglucosamine)-L-alanyl-gamma-D-glutamyl-L-lysyl-D-alanyl-D-alanine + UDP  (cytosol)
   Genes: ERR2221319.contigs.RAST.CDS.2220

9. phospho-N-acetylmuramoyl-pentapeptide-transferase (meso-2,6-diaminopimelate), EC 2.7.8.13
   Undecaprenyl phosphate + UDP-N-acetylmuramoyl-L-alanyl-D-glutamyl-meso-2,6-diaminopimeloyl-D-alanyl-D-alanine -> Undecaprenyl-diphospho-N-acetylmuramoyl-L-alanyl-D-glutamyl-meso-2,6-diaminopimeloyl-D-alanyl-D-alanine + UMP  (cytosol)
   Genes: ERR2221319.contigs.RAST.CDS.2223

10. UDP-N-acetylglucosamine-N-acetylmuramyl-(pentapeptide)pyrophosphoryl-undecaprenol N-acetylglucosamine transferase, EC 2.4.1.227
   UDP-N-acetyl-alpha-D-glucosamine(2-) + Undecaprenyl-diphospho-N-acetylmuramoyl-L-alanyl-D-glutamyl-meso-2,6-diaminopimeloyl-D-alanyl-D-alanine -> proton + Undecaprenyl-diphospho-N-acetylmuramoyl-(N-acetylglucosamine)-L-ala-D-glu-meso-2,6-diaminopimeloyl-D-ala-D-ala + UDP  (cytosol)
   Genes: ERR2221319.contigs.RAST.CDS.2220

11. Peptidoglycan subunit synthesis
   Peptidoglycan polymer (n-1 subunits) + proton + Undecaprenyl-diphospho-N-acetylmuramoyl-(N-acetylglucosamine)-L-ala-D-glu-meso-2,6-diaminopimeloyl-D-ala-D-ala -> Peptidoglycan polymer (n subunits) + Carbon dioxide + Undecaprenyl diphosphate  (cytosol)
   Genes: ERR2221319.contigs.RAST.CDS.2609 or ERR2221319.contigs.RAST.CDS.3118

12. undecaprenyl-diphosphatase, EC 3.6.1.27
   Water + Undecaprenyl diphosphate -> proton + hydrogenphosphate + Undecaprenyl phosphate  (cytosol)
   Genes: ERR2221319.contigs.RAST.CDS.1000 or ERR2221319.contigs.RAST.CDS.1273

13. Teichoic acid glucose substituted export
   Peptidoglycan polymer (n-1 subunits) + Prenol-45n teichoic acid-glucose substituted <-> glycerol teichoic acid (n=45), linked, glucose substituted + Undecaprenyl phosphate  (cytosol)

14. Teichoic acid unsubstituted export
   Peptidoglycan polymer (n-1 subunits) + Prenol-45n teichoic acid <-> glycerol teichoic acid (n=45), linked, unsubstituted + Undecaprenyl phosphate  (cytosol)

15. Polyglycerol-phosphate alpha-glucosyltransferase
   Prenol-45n teichoic acid + 45 UDPglucose <-> 45 proton + Prenol-45n teichoic acid-glucose substituted + 45 UDP  (cytosol)

16. glucosamine-1-phosphate N-acetyltransferase, EC 2.3.1.157
   Acetyl-CoA + D-Glucosamine 1-phosphate -> N-Acetyl-D-glucosamine 1-phosphate + Coenzyme A + proton  (cytosol)
   Genes: ERR2221319.contigs.RAST.CDS.1308 and ERR2221319.contigs.RAST.CDS.1308

17. Hexadecanoyl(palmitoyl)-glycerol-3-phosphate O-acyltransferase
   Glycerol 3-phosphate + fa6coa,Iso-C16:0 CoA Isohexadecanoyl-CoA <-> 1-hexadecanoyl-sn-glycerol 3-phosphate + Coenzyme A  (cytosol)
   Genes: ERR2221319.contigs.RAST.CDS.2143 and ERR2221319.contigs.RAST.CDS.2203

18. phosphoglucosamine mutase, EC 5.4.2.10
   D-Glucosamine 1-phosphate <-> D-Glucosamine 6-phosphate  (cytosol)
   Genes: ERR2221319.contigs.RAST.CDS.88

19. Stearoyl-glycerol-3-phosphate O-acyltransferase
   Glycerol 3-phosphate + Stearoyl-CoA (n-C18:0CoA) -> 1-octadecanoyl-sn-glycerol 3-phosphate + Coenzyme A  (cytosol)
   Genes: ERR2221319.contigs.RAST.CDS.2143 and ERR2221319.contigs.RAST.CDS.2203

20. Tetradecanoyl-CoA(myristoyl)-glycerol-3-phosphate O-acyltransferase
   Glycerol 3-phosphate + Tetradecanoyl-CoA (n-C14:0CoA) <-> 1-tetradecanoyl-sn-glycerol 3-phosphate + Coenzyme A  (cytosol)
   Genes: ERR2221319.contigs.RAST.CDS.2143 and ERR2221319.contigs.RAST.CDS.2203

21. myristoyl-lipoteichoic acid synthesis (n=24), linked, unsubstituted, EC 2.7.8.12
   24 CDPglycerol + Diglucosyl-1,2 dimyristoylglycerol <-> 24 CMP + 24 proton + Myristoyllipoteichoic acid (n=24), linked, unsubstituted  (cytosol)
   Genes: ERR2221319.contigs.RAST.CDS.1183 or ERR2221319.contigs.RAST.CDS.1186

22. palmitoyl-lipoteichoic acid synthesis (n=24), linked, unsubstituted, EC 2.7.8.12
   24 CDPglycerol + Diglucosyl-1,2 dipalmitoylglycerol <-> 24 CMP + 24 proton + Palmitoyllipoteichoic acid (n=24), linked, unsubstituted  (cytosol)
   Genes: ERR2221319.contigs.RAST.CDS.1186 or ERR2221319.contigs.RAST.CDS.1183

23. stearoyl-lipoteichoic acid synthesis (n=24), linked, unsubstituted, EC 2.7.8.12
   24 CDPglycerol + Diglucosyl-1,2 distearoylglycerol <-> 24 CMP + 24 proton + Stearoyllipoteichoic acid (n=24), linked, unsubstituted  (cytosol)
   Genes: ERR2221319.contigs.RAST.CDS.1186 or ERR2221319.contigs.RAST.CDS.1183

24. anteisopentadecanoyl-lipoteichoic acid synthesis (n=24), linked, unsubstituted, EC 2.7.8.12
   24 CDPglycerol + Diglucosyl-1,2 dianteisopentadecanoylglycerol <-> Anteisopentadecanoyllipoteichoic acid (n=24), linked, unsubstituted + 24 CMP + 24 proton  (cytosol)
   Genes: ERR2221319.contigs.RAST.CDS.1183 or ERR2221319.contigs.RAST.CDS.1186

25. anteisoheptadecanoyl-lipoteichoic acid synthesis (n=24), linked, unsubstituted, EC 2.7.8.12
   24 CDPglycerol + Diglucosyl-1,2 dianteisoheptadecanoylglycerol <-> Anteisoheptadecanoyllipoteichoic acid (n=24), linked, unsubstituted + 24 CMP + 24 proton  (cytosol)
   Genes: ERR2221319.contigs.RAST.CDS.1186 or ERR2221319.contigs.RAST.CDS.1183

26. isotetradecanoyl-lipoteichoic acid synthesis (n=24), linked, unsubstituted, EC 2.7.8.12
   24 CDPglycerol + Diglucosyl-1,2 diisotetradecanoylglycerol <-> 24 CMP + 24 proton + Isotetradecanoyllipoteichoic acid (n=24), linked, unsubstituted  (cytosol)
   Genes: ERR2221319.contigs.RAST.CDS.1183 or ERR2221319.contigs.RAST.CDS.1186

27. isopentadecanoyl-lipoteichoic acid synthesis (n=24), linked, unsubstituted, EC 2.7.8.12
   24 CDPglycerol + Diglucosyl-1,2 diisopentadecanoylglycerol <-> 24 CMP + 24 proton + Isopentadecanoyllipoteichoic acid (n=24), linked, unsubstituted  (cytosol)
   Genes: ERR2221319.contigs.RAST.CDS.1183 or ERR2221319.contigs.RAST.CDS.1186

28. isohexadecanoyl-lipoteichoic acid synthesis (n=24), linked, unsubstituted, EC 2.7.8.12
   24 CDPglycerol + Diglucosyl-1,2 diisohexadecanoylglycerol <-> 24 CMP + 24 proton + Isohexadecanoyllipoteichoic acid (n=24), linked, unsubstituted  (cytosol)
   Genes: ERR2221319.contigs.RAST.CDS.1186 or ERR2221319.contigs.RAST.CDS.1183

29. isoheptadecanoyl-lipoteichoic acid synthesis (n=24), linked, unsubstituted, EC 2.7.8.12
   24 CDPglycerol + Diglucosyl-1,2 diisoheptadecanoylglycerol <-> 24 CMP + 24 proton + Isoheptadecanoyllipoteichoic acid (n=24), linked, unsubstituted  (cytosol)
   Genes: ERR2221319.contigs.RAST.CDS.1186 or ERR2221319.contigs.RAST.CDS.1183

30. UDP-N-acetylenolpyruvoylglucosamine reductase, EC 1.1.1.158
   proton + Nicotinamide adenine dinucleotide phosphate - reduced + UDP-N-acetyl-3-O-(1-carboxyvinyl)-D-glucosamine -> Nicotinamide adenine dinucleotide phosphate + UDP-N-acetylmuramate  (cytosol)
   Genes: ERR2221319.contigs.RAST.CDS.1421

31. UDP-N-acetylmuramoyl-L-alanine synthetase, EC 6.3.2.8
   L-alanine + ATP + UDP-N-acetylmuramate -> ADP + proton + hydrogenphosphate + UDP-N-acetylmuramoyl-L-alanine  (cytosol)
   Genes: ERR2221319.contigs.RAST.CDS.1304

32. UDP-N-acetylmuramoyl-L-alanyl-D-glutamate synthetase, EC 6.3.2.9
   ATP + D-Glutamate + UDP-N-acetylmuramoyl-L-alanine -> ADP + proton + hydrogenphosphate + UDP-N-acetylmuramoyl-L-alanyl-D-glutamate  (cytosol)
   Genes: ERR2221319.contigs.RAST.CDS.2222

33. UDP-N-acetylmuramoyl-L-alanyl-D-glutamyl-meso-2,6-diaminopimelate synthetase, EC 6.3.2.13
   meso-2,6-Diaminoheptanedioate + ATP + UDP-N-acetylmuramoyl-L-alanyl-D-glutamate -> ADP + proton + hydrogenphosphate + UDP-N-acetylmuramoyl-L-alanyl-D-gamma-glutamyl-meso-2,6-diaminopimelate  (cytosol)
   Genes: ERR2221319.contigs.RAST.CDS.2779 or ERR2221319.contigs.RAST.CDS.2534

34. UDP-N-acetylmuramoyl-L-alanyl-D-glutamyl-meso-2,6-diaminopimeloyl-D-alanyl-D-alanine synthetase, EC 6.3.2.15
   D-Alanyl-D-alanine + ATP + UDP-N-acetylmuramoyl-L-alanyl-D-gamma-glutamyl-meso-2,6-diaminopimelate -> ADP + proton + hydrogenphosphate + UDP-N-acetylmuramoyl-L-alanyl-D-glutamyl-meso-2,6-diaminopimeloyl-D-alanyl-D-alanine  (cytosol)

35. Undecaprenyl diphosphate synthase, EC 2.5.1.31
   Farnesyl diphosphate + 8 Isopentenyl diphosphate -> 8 Diphosphate + Undecaprenyl diphosphate  (cytosol)
   Genes: ERR2221319.contigs.RAST.CDS.2748 or ERR2221319.contigs.RAST.CDS.3379